One subsystem of genome6 (anttonalberdi/metadeep), a genome-scale metabolic model of an organism or community that the file does not name: 10 reactions.
The model file names no subsystems; reactions are grouped by the subsystem or pathway that their identifiers have in BiGG, VMH, KEGG or MetaCyc, so a group may be only a fragment of its pathway.

- 3-[(4'-methylsulfanyl)butyl]malate + NAD+ <=> 3-carboxy-7-(methylsulfanyl)-2-oxoheptanoate + NADH + H+ in the cytosol. RXN-18206, no gene assigned.
- 3-carboxy-7-(methylsulfanyl)-2-oxoheptanoate + H+ => 7-(methylsulfanyl)-2-oxoheptanoate + CO2 in the cytosol. RXN-18207, no gene assigned.
- 3-[(5'-methylsulfanyl)pentyl]malate + NAD+ <=> 3-carboxy-8-(methylsulfanyl)-2-oxooctanoate + NADH + H+ in the cytosol. RXN-18204, no gene assigned.
- 3-carboxy-8-(methylsulfanyl)-2-oxooctanoate + H+ => 8-(methylsulfanyl)-2-oxooctanoate + CO2 in the cytosol. RXN-18205, no gene assigned.
- 3-[(7'-methylsulfanyl)heptyl]malate + NAD+ <=> 3-carboxy-10-(methylsulfanyl)-2-oxodecanoate + NADH + H+ in the cytosol. RXN-18200, no gene assigned.
- 3-carboxy-10-(methylsulfanyl)-2-oxodecanoate + H+ => 10-(methylsulfanyl)-2-oxodecanoate + CO2 in the cytosol. RXN-18201, no gene assigned.
- 3-[(6'-methylsulfanyl)hexyl]malate + NAD+ <=> 3-carboxy-9-(methylsulfanyl)-2-oxononanoate + NADH + H+ in the cytosol. RXN-18202, no gene assigned.
- 3-carboxy-9-(methylsulfanyl)-2-oxononanoate + H+ => 9-(methylsulfanyl)-2-oxononanoate + CO2 in the cytosol. RXN-18203, no gene assigned.
- 3-[(3'-methylsulfanyl)propyl]malate + NAD+ <=> 3-carboxy-6-(methylsulfanyl)-2-oxohexanoate + NADH + H+ in the cytosol. RXN-18208, no gene assigned.
- 3-carboxy-6-(methylsulfanyl)-2-oxohexanoate + H+ => 6-(methylsulfanyl)-2-oxohexanoate + CO2 in the cytosol. RXN-18209, no gene assigned.

Subsystem: aliphatic glucosinolate biosynthesis, side chain elongation cycle